iRC1080 (opencobra/m_model_collection): Glycerolipid metabolism (part 1 of 4)
Organism: an organism or community that the file does not name
339 reactions and 48 genes.
The model file names no subsystems; reactions are grouped by the subsystem or pathway that their identifiers have in BiGG, VMH, KEGG or MetaCyc, so a group may be only a fragment of its pathway.

1. alcohol dehydrogenase (glycerol, NADP), EC 1.1.1.2, 1.1.1.21, 1.1.1.372
   Nicotinamide adenine dinucleotide phosphate - reduced + H+ + D-Glyceraldehyde <-> Glycerol + Nicotinamide adenine dinucleotide phosphate  (cytosol)
   Genes: CRv4_Au5.s2.g9414.t1

2. glycerol-3-phosphate acyltransferase (C16:0), EC 2.3.1.15
   Glycerol 3-phosphate + Palmitoyl-ACP (n-C16:0ACP) -> 1-hexadecanoyl-sn-glycerol 3-phosphate + acyl carrier protein  (chloroplast)
   Genes: CRv4_Au5.s13.g4608.t1 and CRv4_Au5.s2.g9657.t1

3. 1-hexadecanoyl-sn-glycerol 3-phosphate O-acyltransferase ((9Z)-C18:1) (ACP substrate)
   1-hexadecanoyl-sn-glycerol 3-phosphate + cis-octadec-9-enoyl-[acyl-carrier protein] ((9Z)-n-C18:1) -> acyl carrier protein + 1-hexadecanoyl,2-(9Z)-octadecenoyl-sn-glycerol 3-phosphate  (chloroplast)
   Genes: CRv4_Au5.s13.g4608.t1 and CRv4_Au5.s2.g9504.t1

4. phosphatidate phosphatase (16:0/18:1(9Z)), chloroplast
   1-hexadecanoyl,2-(9Z)-octadecenoyl-sn-glycerol 3-phosphate + H2O -> 1,2-Diacyl-sn-glycerol (1-hexadecanoyl,2-(9Z)-octadecenoyl, 16:0/18:1(9Z)) + Phosphate  (chloroplast)
   Genes: CRv4_Au5.s5.g11963.t1 or CRv4_Au5.s5.g12146.t1

5. diacylglycerol kinase (16:0/18:1(9Z)), chloroplast
   1,2-Diacyl-sn-glycerol (1-hexadecanoyl,2-(9Z)-octadecenoyl, 16:0/18:1(9Z)) + ATP -> H+ + 1-hexadecanoyl,2-(9Z)-octadecenoyl-sn-glycerol 3-phosphate + ADP  (chloroplast)
   Genes: CRv4_Au5.s7.g13684.t1

6. 1-hexadecanoyl-sn-glycerol 3-phosphate O-acyltransferase (n-C16:0) (ACP substrate), EC 2.3.1.51
   1-hexadecanoyl-sn-glycerol 3-phosphate + Palmitoyl-ACP (n-C16:0ACP) -> acyl carrier protein + 1,2-dihexadecanoyl-sn-glycerol 3-phosphate  (chloroplast)
   Genes: CRv4_Au5.s13.g4608.t1 and CRv4_Au5.s2.g9504.t1

7. Phosphatidate phosphatase (n-C16:0), EC 3.1.3.4
   H2O + 1,2-dihexadecanoyl-sn-glycerol 3-phosphate -> Phosphate + 1,2-Diacyl-sn-glycerol (dihexadecanoyl, n-C16:0)  (chloroplast)
   Genes: CRv4_Au5.s5.g11963.t1 or CRv4_Au5.s5.g12146.t1

8. diacylglycerol kinase (n-C16:0), EC 2.7.1.107
   1,2-Diacyl-sn-glycerol (dihexadecanoyl, n-C16:0) + ATP -> H+ + 1,2-dihexadecanoyl-sn-glycerol 3-phosphate + ADP  (chloroplast)
   Genes: CRv4_Au5.s7.g13684.t1

9. sulfolipid synthase (16:0/16:0)
   UDP-6-sulfoquinovose + 1,2-Diacyl-sn-glycerol (dihexadecanoyl, n-C16:0) -> H+ + Sulfoquinovosyldiacylglycerol (dihexadecanoyl, n-C16:0) + UDP  (chloroplast)
   Genes: CRv4_Au5.s1.g1736.t1

10. glycerol-3-phosphate acyltransferase (C18:0), EC 2.3.1.15
   Glycerol 3-phosphate + Octadecanoyl-ACP (n-C18:0ACP) -> acyl carrier protein + 1-octadecanoyl-sn-glycerol 3-phosphate  (chloroplast)
   Genes: CRv4_Au5.s13.g4608.t1 and CRv4_Au5.s2.g9657.t1

11. 1-octadecanoyl-sn-glycerol 3-phosphate O-acyltransferase ((9Z)-C18:1) (ACP substrate)
   1-octadecanoyl-sn-glycerol 3-phosphate + cis-octadec-9-enoyl-[acyl-carrier protein] ((9Z)-n-C18:1) -> acyl carrier protein + 1-octadecanoyl,2-(9Z)-octadecenoyl-sn-glycerol 3-phosphate  (chloroplast)
   Genes: CRv4_Au5.s13.g4608.t1 and CRv4_Au5.s2.g9504.t1

12. phosphatidate phosphatase (18:0/18:1(9Z)), chloroplast
   H2O + 1-octadecanoyl,2-(9Z)-octadecenoyl-sn-glycerol 3-phosphate -> Phosphate + 1,2-Diacyl-sn-glycerol (1-octadecanoyl,2-(9Z)-octadecenoyl, 18:0/18:1(9Z))  (chloroplast)
   Genes: CRv4_Au5.s5.g11963.t1 or CRv4_Au5.s5.g12146.t1

13. diacylglycerol kinase (18:0/18:1(9Z)), chloroplast
   1,2-Diacyl-sn-glycerol (1-octadecanoyl,2-(9Z)-octadecenoyl, 18:0/18:1(9Z)) + ATP -> H+ + 1-octadecanoyl,2-(9Z)-octadecenoyl-sn-glycerol 3-phosphate + ADP  (chloroplast)
   Genes: CRv4_Au5.s7.g13684.t1

14. glycerol-3-phosphate: acyl-coa acyltransferase (18:1(9Z))
   Glycerol 3-phosphate + (9Z)-octadecenoyl-coa -> 1-octadec-9-enoyl-sn-glycerol 3-phosphate + Coenzyme A  (cytosol)
   Genes: CRv4_Au5.s6.g12863.t1

15. 1-octadec-9-enoyl-sn-glycerol 3-phosphateO-acyltransferase (n-C16:0) (CoA substrate)
   1-octadec-9-enoyl-sn-glycerol 3-phosphate + Palmitoyl-CoA (n-C16:0CoA) -> 1-(9Z)-octadecenoyl,2-hexadecanoyl-sn-glycerol 3-phosphate + Coenzyme A  (cytosol)
   Genes: CRv4_Au5.s2.g9504.t1

16. phospholipid: diacylglycerol acyltransferase (16:0)
   1-(9Z)-octadecenoyl,2-hexadecanoyl-sn-glycerol 3-phosphate + 1,2-Diacyl-sn-glycerol (1-hexadecanoyl,2-(11Z)-octadecenoyl, 16:0/18:1(11Z)) -> 1-octadec-9-enoyl-sn-glycerol 3-phosphate + Triacylglycerol (16:0/18:1(11Z)/16:0)  (cytosol)
   Genes: CRv4_Au5.s2.g8928.t1

17. 1-octadec-9-enoyl-sn-glycerol 3-phosphateO-acyltransferase ((11Z)-C18:1) (CoA substrate)
   1-octadec-9-enoyl-sn-glycerol 3-phosphate + (11Z)-octadecenoyl-coa -> 1-(9Z)-octadecenoyl,2-(11Z)-octadecenoyl-sn-glycerol 3-phosphate + Coenzyme A  (cytosol)
   Genes: CRv4_Au5.s2.g9504.t1

18. phosphatidate phosphatase (18:1(9Z)/18:1(11Z))
   H2O + 1-(9Z)-octadecenoyl,2-(11Z)-octadecenoyl-sn-glycerol 3-phosphate -> Phosphate + 1,2-Diacyl-sn-glycerol (1-(9Z)-octadecenoyl,2-(11Z)-octadecenoyl, 18:1(9Z)/18:1(11Z))  (cytosol)

19. acyl-CoA: diacylglycerol acyltransferase (16:0)
   Palmitoyl-CoA (n-C16:0CoA) + 1,2-Diacyl-sn-glycerol (1-(9Z)-octadecenoyl,2-(11Z)-octadecenoyl, 18:1(9Z)/18:1(11Z)) -> Triacylglycerol (18:1(9Z)/18:1(11Z)/16:0) + Coenzyme A  (cytosol)
   Genes: CRv4_Au5.s1.g1886.t1 or CRv4_Au5.s12.g4218.t1 or CRv4_Au5.s3.g11242.t1

20. triacylglycerol acylhydrolase (18:1(9Z)/18:1(11Z)/16:0)
   H2O + Triacylglycerol (18:1(9Z)/18:1(11Z)/16:0) -> Hexadecanoate (n-C16:0) + H+ + 1,2-Diacyl-sn-glycerol (1-(9Z)-octadecenoyl,2-(11Z)-octadecenoyl, 18:1(9Z)/18:1(11Z))  (cytosol)
   Genes: CRv4_Au5.s1.g1020.t1 or CRv4_Au5.s1.g2116.t1 or CRv4_Au5.s14.g5292.t1 or CRv4_Au5.s14.g5372.t1 or CRv4_Au5.s2.g9351.t1 or CRv4_Au5.s3.g11014.t1 or CRv4_Au5.s5.g12039.t1 or CRv4_Au5.s6.g12901.t1 or CRv4_Au5.s7.g13939.t1 or CRv4_Au5.s27.g10015.t1

21. acyl-CoA: diacylglycerol acyltransferase (18:0)
   octadecanoyl-coa + 1,2-Diacyl-sn-glycerol (1-(9Z)-octadecenoyl,2-(11Z)-octadecenoyl, 18:1(9Z)/18:1(11Z)) -> Triacylglycerol (18:1(9Z)/18:1(11Z)/18:0) + Coenzyme A  (cytosol)
   Genes: CRv4_Au5.s1.g1886.t1 or CRv4_Au5.s12.g4218.t1 or CRv4_Au5.s3.g11242.t1

22. triacylglycerol acylhydrolase (18:1(9Z)/18:1(11Z)/18:0)
   H2O + Triacylglycerol (18:1(9Z)/18:1(11Z)/18:0) -> octadecanoate (n-C18:0) + H+ + 1,2-Diacyl-sn-glycerol (1-(9Z)-octadecenoyl,2-(11Z)-octadecenoyl, 18:1(9Z)/18:1(11Z))  (cytosol)
   Genes: CRv4_Au5.s1.g1020.t1 or CRv4_Au5.s1.g2116.t1 or CRv4_Au5.s14.g5292.t1 or CRv4_Au5.s14.g5372.t1 or CRv4_Au5.s2.g9351.t1 or CRv4_Au5.s3.g11014.t1 or CRv4_Au5.s5.g12039.t1 or CRv4_Au5.s6.g12901.t1 or CRv4_Au5.s7.g13939.t1 or CRv4_Au5.s27.g10015.t1

23. acyl-CoA: diacylglycerol acyltransferase (18:1(11Z))
   1,2-Diacyl-sn-glycerol (1-(9Z)-octadecenoyl,2-(11Z)-octadecenoyl, 18:1(9Z)/18:1(11Z)) + (11Z)-octadecenoyl-coa -> Coenzyme A + Triacylglycerol (18:1(9Z)/18:1(11Z)/18:1(11Z))  (cytosol)
   Genes: CRv4_Au5.s1.g1886.t1 or CRv4_Au5.s12.g4218.t1 or CRv4_Au5.s3.g11242.t1

24. triacylglycerol acylhydrolase (18:1(9Z)/18:1(11Z)/18:1(11Z))
   H2O + Triacylglycerol (18:1(9Z)/18:1(11Z)/18:1(11Z)) -> H+ + octadecenoate (18:1(11Z)) + 1,2-Diacyl-sn-glycerol (1-(9Z)-octadecenoyl,2-(11Z)-octadecenoyl, 18:1(9Z)/18:1(11Z))  (cytosol)
   Genes: CRv4_Au5.s1.g1020.t1 or CRv4_Au5.s1.g2116.t1 or CRv4_Au5.s14.g5292.t1 or CRv4_Au5.s14.g5372.t1 or CRv4_Au5.s2.g9351.t1 or CRv4_Au5.s3.g11014.t1 or CRv4_Au5.s5.g12039.t1 or CRv4_Au5.s6.g12901.t1 or CRv4_Au5.s7.g13939.t1 or CRv4_Au5.s27.g10015.t1

25. acyl-CoA: diacylglycerol acyltransferase (18:1(9Z))
   (9Z)-octadecenoyl-coa + 1,2-Diacyl-sn-glycerol (1-(9Z)-octadecenoyl,2-(11Z)-octadecenoyl, 18:1(9Z)/18:1(11Z)) -> Coenzyme A + Triacylglycerol (18:1(9Z)/18:1(11Z)/18:1(9Z))  (cytosol)
   Genes: CRv4_Au5.s1.g1886.t1 or CRv4_Au5.s12.g4218.t1 or CRv4_Au5.s3.g11242.t1

26. triacylglycerol acylhydrolase (18:1(9Z)/18:1(11Z)/18:1(9Z))
   H2O + Triacylglycerol (18:1(9Z)/18:1(11Z)/18:1(9Z)) -> H+ + octadecenoate (18:1(9Z)) + 1,2-Diacyl-sn-glycerol (1-(9Z)-octadecenoyl,2-(11Z)-octadecenoyl, 18:1(9Z)/18:1(11Z))  (cytosol)
   Genes: CRv4_Au5.s1.g1020.t1 or CRv4_Au5.s1.g2116.t1 or CRv4_Au5.s14.g5292.t1 or CRv4_Au5.s14.g5372.t1 or CRv4_Au5.s2.g9351.t1 or CRv4_Au5.s3.g11014.t1 or CRv4_Au5.s5.g12039.t1 or CRv4_Au5.s6.g12901.t1 or CRv4_Au5.s7.g13939.t1 or CRv4_Au5.s27.g10015.t1

27. acyl-CoA: diacylglycerol acyltransferase (18:3(5Z,9Z,12Z))
   pinolenyl-coa + 1,2-Diacyl-sn-glycerol (1-(9Z)-octadecenoyl,2-(11Z)-octadecenoyl, 18:1(9Z)/18:1(11Z)) -> Triacylglycerol (18:1(9Z)/18:1(11Z)/18:3(5Z,9Z,12Z)) + Coenzyme A  (cytosol)
   Genes: CRv4_Au5.s1.g1886.t1 or CRv4_Au5.s12.g4218.t1 or CRv4_Au5.s3.g11242.t1

28. triacylglycerol acylhydrolase (18:1(9Z)/18:1(11Z)/18:3(5Z,9Z,12Z))
   H2O + Triacylglycerol (18:1(9Z)/18:1(11Z)/18:3(5Z,9Z,12Z)) -> pinolenic acid (18:3(5Z,9Z,12Z)) + H+ + 1,2-Diacyl-sn-glycerol (1-(9Z)-octadecenoyl,2-(11Z)-octadecenoyl, 18:1(9Z)/18:1(11Z))  (cytosol)
   Genes: CRv4_Au5.s1.g1020.t1 or CRv4_Au5.s1.g2116.t1 or CRv4_Au5.s14.g5292.t1 or CRv4_Au5.s14.g5372.t1 or CRv4_Au5.s2.g9351.t1 or CRv4_Au5.s3.g11014.t1 or CRv4_Au5.s5.g12039.t1 or CRv4_Au5.s6.g12901.t1 or CRv4_Au5.s7.g13939.t1 or CRv4_Au5.s27.g10015.t1

29. acyl-CoA: diacylglycerol acyltransferase (18:4(5Z,9Z,12Z,15Z))
   coniferonyl-coa + 1,2-Diacyl-sn-glycerol (1-(9Z)-octadecenoyl,2-(11Z)-octadecenoyl, 18:1(9Z)/18:1(11Z)) -> Triacylglycerol (18:1(9Z)/18:1(11Z)/18:4(5Z,9Z,12Z,15Z)) + Coenzyme A  (cytosol)
   Genes: CRv4_Au5.s1.g1886.t1 or CRv4_Au5.s12.g4218.t1 or CRv4_Au5.s3.g11242.t1

30. triacylglycerol acylhydrolase (18:1(9Z)/18:1(11Z)/18:4(5Z,9Z,12Z,15Z))
   H2O + Triacylglycerol (18:1(9Z)/18:1(11Z)/18:4(5Z,9Z,12Z,15Z)) -> coniferonic acid (18:4(5Z,9Z,12Z,15Z)) + 1,2-Diacyl-sn-glycerol (1-(9Z)-octadecenoyl,2-(11Z)-octadecenoyl, 18:1(9Z)/18:1(11Z))  (cytosol)
   Genes: CRv4_Au5.s1.g1020.t1 or CRv4_Au5.s1.g2116.t1 or CRv4_Au5.s14.g5292.t1 or CRv4_Au5.s14.g5372.t1 or CRv4_Au5.s2.g9351.t1 or CRv4_Au5.s3.g11014.t1 or CRv4_Au5.s5.g12039.t1 or CRv4_Au5.s6.g12901.t1 or CRv4_Au5.s7.g13939.t1 or CRv4_Au5.s27.g10015.t1

31. betaine lipid synthase (3-amino-3-carboxypropyltransferase) (18:1(9Z)/18:1(11Z))
   S-Adenosyl-L-methionine + 1,2-Diacyl-sn-glycerol (1-(9Z)-octadecenoyl,2-(11Z)-octadecenoyl, 18:1(9Z)/18:1(11Z)) -> H+ + diacylglycerolhomoserine (18:1(9Z)/18:1(11Z)) + 5-Methylthioadenosine  (cytosol)
   Genes: CRv4_Au5.s7.g13919.t1

32. betaine lipid synthase (trimethylase) (18:1(9Z)/18:1(11Z))
   diacylglycerolhomoserine (18:1(9Z)/18:1(11Z)) + 3 S-Adenosyl-L-methionine -> diacylglyceryl-N,N,N-trimethylhomoserine (18:1(9Z)/18:1(11Z)) + 3 H+ + 3 S-Adenosyl-L-homocysteine  (cytosol)
   Genes: CRv4_Au5.s7.g13919.t1

33. oleate desaturase (18:2(9Z,12Z)/18:1(11Z))
   diacylglyceryl-N,N,N-trimethylhomoserine (18:1(9Z)/18:1(11Z)) + O2 + 2 Nicotinamide adenine dinucleotide - reduced -> 2 H2O + diacylglyceryl-N,N,N-trimethylhomoserine (18:2(9Z,12Z)/18:1(11Z)) + 2 Nicotinamide adenine dinucleotide  (cytosol)
   Genes: CRv4_Au5.s13.g4859.t1 or CRv4_Au5.s13.g4871.t1 or CRv4_Au5.s17.g7267.t1

34. linoleate desaturase (18:3(9Z,12Z,15Z)/18:1(11Z))
   O2 + diacylglyceryl-N,N,N-trimethylhomoserine (18:2(9Z,12Z)/18:1(11Z)) + 2 Nicotinamide adenine dinucleotide - reduced -> 2 H2O + 2 Nicotinamide adenine dinucleotide + diacylglyceryl-N,N,N-trimethylhomoserine (18:3(9Z,12Z,15Z)/18:1(11Z))  (cytosol)
   Genes: CRv4_Au5.s1.g1717.t1 or CRv4_Au5.s1.g1718.t1 or CRv4_Au5.s1.g1719.t1 or CRv4_Au5.s13.g4871.t1 or CRv4_Au5.s17.g7267.t1

35. 1,2-diacyl-sn-glycerol acylhydrolase (18:1(9Z)/18:1(11Z))
   H2O + 1,2-Diacyl-sn-glycerol (1-(9Z)-octadecenoyl,2-(11Z)-octadecenoyl, 18:1(9Z)/18:1(11Z)) -> 1-monoacylglycerol (18:1(9Z)) + H+ + octadecenoate (18:1(11Z))  (cytosol)
   Genes: CRv4_Au5.s1.g1020.t1 or CRv4_Au5.s1.g2116.t1 or CRv4_Au5.s14.g5292.t1 or CRv4_Au5.s14.g5372.t1 or CRv4_Au5.s2.g9351.t1 or CRv4_Au5.s3.g11014.t1 or CRv4_Au5.s5.g12039.t1 or CRv4_Au5.s6.g12901.t1 or CRv4_Au5.s7.g13939.t1 or CRv4_Au5.s27.g10015.t1

36. 1-acylglycerol acylhydrolase (18:1(9Z))
   1-monoacylglycerol (18:1(9Z)) + H2O -> Glycerol + H+ + octadecenoate (18:1(9Z))  (cytosol)
   Genes: CRv4_Au5.s1.g1537.t1 or CRv4_Au5.s1.g1743.t1

37. long-chain acyl-CoA synthetase (18:1(11Z))
   octadecenoate (18:1(11Z)) + ATP + Coenzyme A -> Diphosphate + AMP + (11Z)-octadecenoyl-coa  (cytosol)
   Genes: CRv4_Au5.s12.g3222.t1 or CRv4_Au5.s13.g4399.t1 or CRv4_Au5.s3.g10787.t1

38. acyl-CoA: diacylglycerol acyltransferase (18:1(11Z))
   1,2-Diacyl-sn-glycerol (1-hexadecanoyl,2-(11Z)-octadecenoyl, 16:0/18:1(11Z)) + (11Z)-octadecenoyl-coa -> Triacylglycerol (16:0/18:1(11Z)/18:1(11Z)) + Coenzyme A  (cytosol)
   Genes: CRv4_Au5.s1.g1886.t1 or CRv4_Au5.s12.g4218.t1 or CRv4_Au5.s3.g11242.t1

39. triacylglycerol acylhydrolase (16:0/18:1(11Z)/18:1(11Z))
   H2O + Triacylglycerol (16:0/18:1(11Z)/18:1(11Z)) -> H+ + octadecenoate (18:1(11Z)) + 1,2-Diacyl-sn-glycerol (1-hexadecanoyl,2-(11Z)-octadecenoyl, 16:0/18:1(11Z))  (cytosol)
   Genes: CRv4_Au5.s1.g1020.t1 or CRv4_Au5.s1.g2116.t1 or CRv4_Au5.s14.g5292.t1 or CRv4_Au5.s14.g5372.t1 or CRv4_Au5.s2.g9351.t1 or CRv4_Au5.s3.g11014.t1 or CRv4_Au5.s5.g12039.t1 or CRv4_Au5.s6.g12901.t1 or CRv4_Au5.s7.g13939.t1 or CRv4_Au5.s27.g10015.t1

40. acyl-CoA: diacylglycerol acyltransferase (16:0)
   Palmitoyl-CoA (n-C16:0CoA) + 1,2-Diacyl-sn-glycerol (1-hexadecanoyl,2-(11Z)-octadecenoyl, 16:0/18:1(11Z)) -> Triacylglycerol (16:0/18:1(11Z)/16:0) + Coenzyme A  (cytosol)
   Genes: CRv4_Au5.s1.g1886.t1 or CRv4_Au5.s12.g4218.t1 or CRv4_Au5.s3.g11242.t1

41. triacylglycerol acylhydrolase (16:0/18:1(11Z)/16:0)
   H2O + Triacylglycerol (16:0/18:1(11Z)/16:0) -> Hexadecanoate (n-C16:0) + H+ + 1,2-Diacyl-sn-glycerol (1-hexadecanoyl,2-(11Z)-octadecenoyl, 16:0/18:1(11Z))  (cytosol)
   Genes: CRv4_Au5.s1.g1020.t1 or CRv4_Au5.s1.g2116.t1 or CRv4_Au5.s14.g5292.t1 or CRv4_Au5.s14.g5372.t1 or CRv4_Au5.s2.g9351.t1 or CRv4_Au5.s3.g11014.t1 or CRv4_Au5.s5.g12039.t1 or CRv4_Au5.s6.g12901.t1 or CRv4_Au5.s7.g13939.t1 or CRv4_Au5.s27.g10015.t1

42. acyl-CoA: diacylglycerol acyltransferase (18:0)
   octadecanoyl-coa + 1,2-Diacyl-sn-glycerol (1-hexadecanoyl,2-(11Z)-octadecenoyl, 16:0/18:1(11Z)) -> Triacylglycerol (16:0/18:1(11Z)/18:0) + Coenzyme A  (cytosol)
   Genes: CRv4_Au5.s1.g1886.t1 or CRv4_Au5.s12.g4218.t1 or CRv4_Au5.s3.g11242.t1

43. triacylglycerol acylhydrolase (16:0/18:1(11Z)/18:0)
   H2O + Triacylglycerol (16:0/18:1(11Z)/18:0) -> octadecanoate (n-C18:0) + H+ + 1,2-Diacyl-sn-glycerol (1-hexadecanoyl,2-(11Z)-octadecenoyl, 16:0/18:1(11Z))  (cytosol)
   Genes: CRv4_Au5.s1.g1020.t1 or CRv4_Au5.s1.g2116.t1 or CRv4_Au5.s14.g5292.t1 or CRv4_Au5.s14.g5372.t1 or CRv4_Au5.s2.g9351.t1 or CRv4_Au5.s3.g11014.t1 or CRv4_Au5.s5.g12039.t1 or CRv4_Au5.s6.g12901.t1 or CRv4_Au5.s7.g13939.t1 or CRv4_Au5.s27.g10015.t1

44. acyl-CoA: diacylglycerol acyltransferase (18:1(9Z))
   (9Z)-octadecenoyl-coa + 1,2-Diacyl-sn-glycerol (1-hexadecanoyl,2-(11Z)-octadecenoyl, 16:0/18:1(11Z)) -> Coenzyme A + Triacylglycerol (16:0/18:1(11Z)/18:1(9Z))  (cytosol)
   Genes: CRv4_Au5.s1.g1886.t1 or CRv4_Au5.s12.g4218.t1 or CRv4_Au5.s3.g11242.t1

45. triacylglycerol acylhydrolase (16:0/18:1(11Z)/18:1(9Z))
   H2O + Triacylglycerol (16:0/18:1(11Z)/18:1(9Z)) -> H+ + octadecenoate (18:1(9Z)) + 1,2-Diacyl-sn-glycerol (1-hexadecanoyl,2-(11Z)-octadecenoyl, 16:0/18:1(11Z))  (cytosol)
   Genes: CRv4_Au5.s1.g1020.t1 or CRv4_Au5.s1.g2116.t1 or CRv4_Au5.s14.g5292.t1 or CRv4_Au5.s14.g5372.t1 or CRv4_Au5.s2.g9351.t1 or CRv4_Au5.s3.g11014.t1 or CRv4_Au5.s5.g12039.t1 or CRv4_Au5.s6.g12901.t1 or CRv4_Au5.s7.g13939.t1 or CRv4_Au5.s27.g10015.t1

46. acyl-CoA: diacylglycerol acyltransferase (18:3(5Z,9Z,12Z))
   pinolenyl-coa + 1,2-Diacyl-sn-glycerol (1-hexadecanoyl,2-(11Z)-octadecenoyl, 16:0/18:1(11Z)) -> Triacylglycerol (16:0/18:1(11Z)/18:3(5Z,9Z,12Z)) + Coenzyme A  (cytosol)
   Genes: CRv4_Au5.s1.g1886.t1 or CRv4_Au5.s12.g4218.t1 or CRv4_Au5.s3.g11242.t1

47. triacylglycerol acylhydrolase (16:0/18:1(11Z)/18:3(5Z,9Z,12Z))
   Triacylglycerol (16:0/18:1(11Z)/18:3(5Z,9Z,12Z)) + H2O -> pinolenic acid (18:3(5Z,9Z,12Z)) + H+ + 1,2-Diacyl-sn-glycerol (1-hexadecanoyl,2-(11Z)-octadecenoyl, 16:0/18:1(11Z))  (cytosol)
   Genes: CRv4_Au5.s1.g1020.t1 or CRv4_Au5.s1.g2116.t1 or CRv4_Au5.s14.g5292.t1 or CRv4_Au5.s14.g5372.t1 or CRv4_Au5.s2.g9351.t1 or CRv4_Au5.s3.g11014.t1 or CRv4_Au5.s5.g12039.t1 or CRv4_Au5.s6.g12901.t1 or CRv4_Au5.s7.g13939.t1 or CRv4_Au5.s27.g10015.t1

48. acyl-CoA: diacylglycerol acyltransferase (18:4(5Z,9Z,12Z,15Z))
   coniferonyl-coa + 1,2-Diacyl-sn-glycerol (1-hexadecanoyl,2-(11Z)-octadecenoyl, 16:0/18:1(11Z)) -> Triacylglycerol (16:0/18:1(11Z)/18:4(5Z,9Z,12Z,15Z)) + Coenzyme A  (cytosol)
   Genes: CRv4_Au5.s1.g1886.t1 or CRv4_Au5.s12.g4218.t1 or CRv4_Au5.s3.g11242.t1

49. triacylglycerol acylhydrolase (16:0/18:1(11Z)/18:4(5Z,9Z,12Z,15Z))
   Triacylglycerol (16:0/18:1(11Z)/18:4(5Z,9Z,12Z,15Z)) + H2O -> coniferonic acid (18:4(5Z,9Z,12Z,15Z)) + 1,2-Diacyl-sn-glycerol (1-hexadecanoyl,2-(11Z)-octadecenoyl, 16:0/18:1(11Z))  (cytosol)
   Genes: CRv4_Au5.s1.g1020.t1 or CRv4_Au5.s1.g2116.t1 or CRv4_Au5.s14.g5292.t1 or CRv4_Au5.s14.g5372.t1 or CRv4_Au5.s2.g9351.t1 or CRv4_Au5.s3.g11014.t1 or CRv4_Au5.s5.g12039.t1 or CRv4_Au5.s6.g12901.t1 or CRv4_Au5.s7.g13939.t1 or CRv4_Au5.s27.g10015.t1

50. betaine lipid synthase (3-amino-3-carboxypropyltransferase) (16:0/18:1(11Z))
   1,2-Diacyl-sn-glycerol (1-hexadecanoyl,2-(11Z)-octadecenoyl, 16:0/18:1(11Z)) + S-Adenosyl-L-methionine -> diacylglycerolhomoserine (16:0/18:1(11Z)) + H+ + 5-Methylthioadenosine  (cytosol)
   Genes: CRv4_Au5.s7.g13919.t1

51. betaine lipid synthase (trimethylase) (16:0/18:1(11Z))
   diacylglycerolhomoserine (16:0/18:1(11Z)) + 3 S-Adenosyl-L-methionine -> 3 H+ + diacylglyceryl-N,N,N-trimethylhomoserine (16:0/18:1(11Z)) + 3 S-Adenosyl-L-homocysteine  (cytosol)
   Genes: CRv4_Au5.s7.g13919.t1

52. 1,2-diacyl-sn-glycerol acylhydrolase (16:0/18:1(11Z))
   H2O + 1,2-Diacyl-sn-glycerol (1-hexadecanoyl,2-(11Z)-octadecenoyl, 16:0/18:1(11Z)) -> 1-monoacylglycerol (16:0) + H+ + octadecenoate (18:1(11Z))  (cytosol)
   Genes: CRv4_Au5.s1.g1020.t1 or CRv4_Au5.s1.g2116.t1 or CRv4_Au5.s14.g5292.t1 or CRv4_Au5.s14.g5372.t1 or CRv4_Au5.s2.g9351.t1 or CRv4_Au5.s3.g11014.t1 or CRv4_Au5.s5.g12039.t1 or CRv4_Au5.s6.g12901.t1 or CRv4_Au5.s7.g13939.t1 or CRv4_Au5.s27.g10015.t1

53. 1-acylglycerol acylhydrolase (16:0)
   H2O + 1-monoacylglycerol (16:0) -> H+ + Hexadecanoate (n-C16:0) + Glycerol  (cytosol)
   Genes: CRv4_Au5.s1.g1537.t1 or CRv4_Au5.s1.g1743.t1

54. diacylglycerol kinase (16:0/18:1(11Z))
   ATP + 1,2-Diacyl-sn-glycerol (1-hexadecanoyl,2-(11Z)-octadecenoyl, 16:0/18:1(11Z)) -> H+ + ADP + 1-hexadecanoyl,2-(11Z)-octadecenoyl-sn-glycerol 3-phosphate  (cytosol)
   Genes: CRv4_Au5.s7.g13684.t1

55. phosphatidate phosphatase (16:0/18:1(11Z))
   H2O + 1-hexadecanoyl,2-(11Z)-octadecenoyl-sn-glycerol 3-phosphate -> Phosphate + 1,2-Diacyl-sn-glycerol (1-hexadecanoyl,2-(11Z)-octadecenoyl, 16:0/18:1(11Z))  (cytosol)

56. phospholipid: diacylglycerol acyltransferase (16:0)
   1-(11Z)-octadecenoyl,2-hexadecanoyl-sn-glycerol 3-phosphate + 1,2-Diacyl-sn-glycerol (1-hexadecanoyl,2-(11Z)-octadecenoyl, 16:0/18:1(11Z)) -> 1-octadec-11-enoyl-sn-glycerol 3-phosphate + Triacylglycerol (16:0/18:1(11Z)/16:0)  (cytosol)
   Genes: CRv4_Au5.s2.g8928.t1

57. 1-octadec-11-enoyl-sn-glycerol 3-phosphate O-acyltransferase (n-C16:0) (CoA substrate)
   Palmitoyl-CoA (n-C16:0CoA) + 1-octadec-11-enoyl-sn-glycerol 3-phosphate -> 1-(11Z)-octadecenoyl,2-hexadecanoyl-sn-glycerol 3-phosphate + Coenzyme A  (cytosol)
   Genes: CRv4_Au5.s2.g9504.t1

58. phospholipid: diacylglycerol acyltransferase (16:0)
   1-(11Z)-octadecenoyl,2-hexadecanoyl-sn-glycerol 3-phosphate + 1,2-Diacyl-sn-glycerol (1-hexadecanoyl,2-(9Z)-octadecenoyl, 16:0/18:1(9Z)) -> 1-octadec-11-enoyl-sn-glycerol 3-phosphate + Triacylglycerol (16:0/18:1(9Z)/16:0)  (cytosol)
   Genes: CRv4_Au5.s2.g8928.t1

59. 1-octadec-11-enoyl-sn-glycerol 3-phosphate O-acyltransferase ((11Z)-C18:1) (CoA substrate)
   1-octadec-11-enoyl-sn-glycerol 3-phosphate + (11Z)-octadecenoyl-coa -> 1-(11Z)-octadecenoyl,2-(11Z)-octadecenoyl-sn-glycerol 3-phosphate + Coenzyme A  (cytosol)
   Genes: CRv4_Au5.s2.g9504.t1

60. phospholipid: diacylglycerol acyltransferase (18:1(11Z))
   1-(11Z)-octadecenoyl,2-(11Z)-octadecenoyl-sn-glycerol 3-phosphate + 1,2-Diacyl-sn-glycerol (1-hexadecanoyl,2-(11Z)-octadecenoyl, 16:0/18:1(11Z)) -> 1-octadec-11-enoyl-sn-glycerol 3-phosphate + Triacylglycerol (16:0/18:1(11Z)/18:1(11Z))  (cytosol)
   Genes: CRv4_Au5.s2.g8928.t1

61. 1-octadec-11-enoyl-sn-glycerol 3-phosphate O-acyltransferase ((9Z)-C18:1) (CoA substrate)
   1-octadec-11-enoyl-sn-glycerol 3-phosphate + (9Z)-octadecenoyl-coa -> 1-(11Z)-octadecenoyl,2-(9Z)-octadecenoyl-sn-glycerol 3-phosphate + Coenzyme A  (cytosol)
   Genes: CRv4_Au5.s2.g9504.t1

62. phosphatidate phosphatase (18:1(11Z)/18:1(9Z))
   H2O + 1-(11Z)-octadecenoyl,2-(9Z)-octadecenoyl-sn-glycerol 3-phosphate -> Phosphate + 1,2-Diacyl-sn-glycerol (1-(11Z)-octadecenoyl,2-(9Z)-octadecenoyl, 18:1(11Z)/18:1(9Z))  (cytosol)

63. acyl-CoA: diacylglycerol acyltransferase (16:0)
   Palmitoyl-CoA (n-C16:0CoA) + 1,2-Diacyl-sn-glycerol (1-(11Z)-octadecenoyl,2-(9Z)-octadecenoyl, 18:1(11Z)/18:1(9Z)) -> Coenzyme A + Triacylglycerol (18:1(11Z)/18:1(9Z)/16:0)  (cytosol)
   Genes: CRv4_Au5.s1.g1886.t1 or CRv4_Au5.s12.g4218.t1 or CRv4_Au5.s3.g11242.t1

64. triacylglycerol acylhydrolase (18:1(11Z)/18:1(9Z)/16:0)
   H2O + Triacylglycerol (18:1(11Z)/18:1(9Z)/16:0) -> H+ + Hexadecanoate (n-C16:0) + 1,2-Diacyl-sn-glycerol (1-(11Z)-octadecenoyl,2-(9Z)-octadecenoyl, 18:1(11Z)/18:1(9Z))  (cytosol)
   Genes: CRv4_Au5.s1.g1020.t1 or CRv4_Au5.s1.g2116.t1 or CRv4_Au5.s14.g5292.t1 or CRv4_Au5.s14.g5372.t1 or CRv4_Au5.s2.g9351.t1 or CRv4_Au5.s3.g11014.t1 or CRv4_Au5.s5.g12039.t1 or CRv4_Au5.s6.g12901.t1 or CRv4_Au5.s7.g13939.t1 or CRv4_Au5.s27.g10015.t1

65. acyl-CoA: diacylglycerol acyltransferase (18:0)
   octadecanoyl-coa + 1,2-Diacyl-sn-glycerol (1-(11Z)-octadecenoyl,2-(9Z)-octadecenoyl, 18:1(11Z)/18:1(9Z)) -> Triacylglycerol (18:1(11Z)/18:1(9Z)/18:0) + Coenzyme A  (cytosol)
   Genes: CRv4_Au5.s1.g1886.t1 or CRv4_Au5.s12.g4218.t1 or CRv4_Au5.s3.g11242.t1

66. triacylglycerol acylhydrolase (18:1(11Z)/18:1(9Z)/18:0)
   H2O + Triacylglycerol (18:1(11Z)/18:1(9Z)/18:0) -> octadecanoate (n-C18:0) + 1,2-Diacyl-sn-glycerol (1-(11Z)-octadecenoyl,2-(9Z)-octadecenoyl, 18:1(11Z)/18:1(9Z)) + H+  (cytosol)
   Genes: CRv4_Au5.s1.g1020.t1 or CRv4_Au5.s1.g2116.t1 or CRv4_Au5.s14.g5292.t1 or CRv4_Au5.s14.g5372.t1 or CRv4_Au5.s2.g9351.t1 or CRv4_Au5.s3.g11014.t1 or CRv4_Au5.s5.g12039.t1 or CRv4_Au5.s6.g12901.t1 or CRv4_Au5.s7.g13939.t1 or CRv4_Au5.s27.g10015.t1

67. acyl-CoA: diacylglycerol acyltransferase (18:1(11Z))
   1,2-Diacyl-sn-glycerol (1-(11Z)-octadecenoyl,2-(9Z)-octadecenoyl, 18:1(11Z)/18:1(9Z)) + (11Z)-octadecenoyl-coa -> Triacylglycerol (18:1(11Z)/18:1(9Z)/18:1(11Z)) + Coenzyme A  (cytosol)
   Genes: CRv4_Au5.s1.g1886.t1 or CRv4_Au5.s12.g4218.t1 or CRv4_Au5.s3.g11242.t1

68. triacylglycerol acylhydrolase (18:1(11Z)/18:1(9Z)/18:1(11Z))
   H2O + Triacylglycerol (18:1(11Z)/18:1(9Z)/18:1(11Z)) -> H+ + 1,2-Diacyl-sn-glycerol (1-(11Z)-octadecenoyl,2-(9Z)-octadecenoyl, 18:1(11Z)/18:1(9Z)) + octadecenoate (18:1(11Z))  (cytosol)
   Genes: CRv4_Au5.s1.g1020.t1 or CRv4_Au5.s1.g2116.t1 or CRv4_Au5.s14.g5292.t1 or CRv4_Au5.s14.g5372.t1 or CRv4_Au5.s2.g9351.t1 or CRv4_Au5.s3.g11014.t1 or CRv4_Au5.s5.g12039.t1 or CRv4_Au5.s6.g12901.t1 or CRv4_Au5.s7.g13939.t1 or CRv4_Au5.s27.g10015.t1

69. acyl-CoA: diacylglycerol acyltransferase (18:1(9Z))
   1,2-Diacyl-sn-glycerol (1-(11Z)-octadecenoyl,2-(9Z)-octadecenoyl, 18:1(11Z)/18:1(9Z)) + (9Z)-octadecenoyl-coa -> Triacylglycerol (18:1(11Z)/18:1(9Z)/18:1(9Z)) + Coenzyme A  (cytosol)
   Genes: CRv4_Au5.s1.g1886.t1 or CRv4_Au5.s12.g4218.t1 or CRv4_Au5.s3.g11242.t1

70. triacylglycerol acylhydrolase (18:1(11Z)/18:1(9Z)/18:1(9Z))
   H2O + Triacylglycerol (18:1(11Z)/18:1(9Z)/18:1(9Z)) -> H+ + 1,2-Diacyl-sn-glycerol (1-(11Z)-octadecenoyl,2-(9Z)-octadecenoyl, 18:1(11Z)/18:1(9Z)) + octadecenoate (18:1(9Z))  (cytosol)
   Genes: CRv4_Au5.s1.g1020.t1 or CRv4_Au5.s1.g2116.t1 or CRv4_Au5.s14.g5292.t1 or CRv4_Au5.s14.g5372.t1 or CRv4_Au5.s2.g9351.t1 or CRv4_Au5.s3.g11014.t1 or CRv4_Au5.s5.g12039.t1 or CRv4_Au5.s6.g12901.t1 or CRv4_Au5.s7.g13939.t1 or CRv4_Au5.s27.g10015.t1

71. acyl-CoA: diacylglycerol acyltransferase (18:3(5Z,9Z,12Z))
   pinolenyl-coa + 1,2-Diacyl-sn-glycerol (1-(11Z)-octadecenoyl,2-(9Z)-octadecenoyl, 18:1(11Z)/18:1(9Z)) -> Triacylglycerol (18:1(11Z)/18:1(9Z)/18:3(5Z,9Z,12Z)) + Coenzyme A  (cytosol)
   Genes: CRv4_Au5.s1.g1886.t1 or CRv4_Au5.s12.g4218.t1 or CRv4_Au5.s3.g11242.t1

72. triacylglycerol acylhydrolase (18:1(11Z)/18:1(9Z)/18:3(5Z,9Z,12Z))
   H2O + Triacylglycerol (18:1(11Z)/18:1(9Z)/18:3(5Z,9Z,12Z)) -> H+ + 1,2-Diacyl-sn-glycerol (1-(11Z)-octadecenoyl,2-(9Z)-octadecenoyl, 18:1(11Z)/18:1(9Z)) + pinolenic acid (18:3(5Z,9Z,12Z))  (cytosol)
   Genes: CRv4_Au5.s1.g1020.t1 or CRv4_Au5.s1.g2116.t1 or CRv4_Au5.s14.g5292.t1 or CRv4_Au5.s14.g5372.t1 or CRv4_Au5.s2.g9351.t1 or CRv4_Au5.s3.g11014.t1 or CRv4_Au5.s5.g12039.t1 or CRv4_Au5.s6.g12901.t1 or CRv4_Au5.s7.g13939.t1 or CRv4_Au5.s27.g10015.t1

73. acyl-CoA: diacylglycerol acyltransferase (18:4(5Z,9Z,12Z,15Z))
   coniferonyl-coa + 1,2-Diacyl-sn-glycerol (1-(11Z)-octadecenoyl,2-(9Z)-octadecenoyl, 18:1(11Z)/18:1(9Z)) -> Triacylglycerol (18:1(11Z)/18:1(9Z)/18:4(5Z,9Z,12Z,15Z)) + Coenzyme A  (cytosol)
   Genes: CRv4_Au5.s1.g1886.t1 or CRv4_Au5.s12.g4218.t1 or CRv4_Au5.s3.g11242.t1

74. triacylglycerol acylhydrolase (18:1(11Z)/18:1(9Z)/18:4(5Z,9Z,12Z,15Z))
   Triacylglycerol (18:1(11Z)/18:1(9Z)/18:4(5Z,9Z,12Z,15Z)) + H2O -> coniferonic acid (18:4(5Z,9Z,12Z,15Z)) + 1,2-Diacyl-sn-glycerol (1-(11Z)-octadecenoyl,2-(9Z)-octadecenoyl, 18:1(11Z)/18:1(9Z))  (cytosol)
   Genes: CRv4_Au5.s1.g1020.t1 or CRv4_Au5.s1.g2116.t1 or CRv4_Au5.s14.g5292.t1 or CRv4_Au5.s14.g5372.t1 or CRv4_Au5.s2.g9351.t1 or CRv4_Au5.s3.g11014.t1 or CRv4_Au5.s5.g12039.t1 or CRv4_Au5.s6.g12901.t1 or CRv4_Au5.s7.g13939.t1 or CRv4_Au5.s27.g10015.t1

75. betaine lipid synthase (3-amino-3-carboxypropyltransferase) (18:1(11Z)/18:1(9Z))
   1,2-Diacyl-sn-glycerol (1-(11Z)-octadecenoyl,2-(9Z)-octadecenoyl, 18:1(11Z)/18:1(9Z)) + S-Adenosyl-L-methionine -> diacylglycerolhomoserine (18:1(11Z)/18:1(9Z)) + H+ + 5-Methylthioadenosine  (cytosol)
   Genes: CRv4_Au5.s7.g13919.t1

76. betaine lipid synthase (trimethylase) (18:1(11Z)/18:1(9Z))
   diacylglycerolhomoserine (18:1(11Z)/18:1(9Z)) + 3 S-Adenosyl-L-methionine -> 3 H+ + diacylglyceryl-N,N,N-trimethylhomoserine (18:1(11Z)/18:1(9Z)) + 3 S-Adenosyl-L-homocysteine  (cytosol)
   Genes: CRv4_Au5.s7.g13919.t1

77. oleate desaturase (18:1(11Z)/18:2(9Z,12Z)) (DGTS)
   O2 + diacylglyceryl-N,N,N-trimethylhomoserine (18:1(11Z)/18:1(9Z)) + 2 Nicotinamide adenine dinucleotide - reduced -> 2 H2O + diacylglyceryl-N,N,N-trimethylhomoserine (18:1(11Z)/18:2(9Z,12Z)) + 2 Nicotinamide adenine dinucleotide  (cytosol)
   Genes: CRv4_Au5.s13.g4859.t1 or CRv4_Au5.s13.g4871.t1 or CRv4_Au5.s17.g7267.t1

78. delta5 desaturase (18:1(11Z)/18:3(5Z,9Z,12Z)) (DGTS)
   diacylglyceryl-N,N,N-trimethylhomoserine (18:1(11Z)/18:2(9Z,12Z)) + O2 + 2 Nicotinamide adenine dinucleotide - reduced -> 2 H2O + 2 Nicotinamide adenine dinucleotide + diacylglyceryl-N,N,N-trimethylhomoserine (18:1(11Z)/18:3(5Z,9Z,12Z))  (cytosol)
   Genes: CRv4_Au5.s10.g712.t1 or CRv4_Au5.s13.g4871.t1 or CRv4_Au5.s17.g7267.t1

79. linoleate desaturase (18:1(11Z)/18:4(5Z,9Z,12Z,15Z)) (DGTS)
   O2 + diacylglyceryl-N,N,N-trimethylhomoserine (18:1(11Z)/18:3(5Z,9Z,12Z)) + 2 Nicotinamide adenine dinucleotide - reduced -> 2 H2O + diacylglyceryl-N,N,N-trimethylhomoserine (18:1(11Z)/18:4(5Z,9Z,12Z,15Z)) + 2 Nicotinamide adenine dinucleotide  (cytosol)
   Genes: CRv4_Au5.s1.g1717.t1 or CRv4_Au5.s1.g1718.t1 or CRv4_Au5.s1.g1719.t1 or CRv4_Au5.s13.g4871.t1 or CRv4_Au5.s17.g7267.t1

80. 1,2-diacyl-sn-glycerol acylhydrolase (18:1(11Z)/18:1(9Z))
   H2O + 1,2-Diacyl-sn-glycerol (1-(11Z)-octadecenoyl,2-(9Z)-octadecenoyl, 18:1(11Z)/18:1(9Z)) -> H+ + octadecenoate (18:1(9Z)) + 1-monoacylglycerol (18:1(11Z))  (cytosol)
   Genes: CRv4_Au5.s1.g1020.t1 or CRv4_Au5.s1.g2116.t1 or CRv4_Au5.s14.g5292.t1 or CRv4_Au5.s14.g5372.t1 or CRv4_Au5.s2.g9351.t1 or CRv4_Au5.s3.g11014.t1 or CRv4_Au5.s5.g12039.t1 or CRv4_Au5.s6.g12901.t1 or CRv4_Au5.s7.g13939.t1 or CRv4_Au5.s27.g10015.t1

81. 1-acylglycerol acylhydrolase (18:1(11Z))
   H2O + 1-monoacylglycerol (18:1(11Z)) -> Glycerol + H+ + octadecenoate (18:1(11Z))  (cytosol)
   Genes: CRv4_Au5.s1.g1537.t1 or CRv4_Au5.s1.g1743.t1

82. diacylglycerol kinase (18:1(11Z)/18:1(9Z))
   1,2-Diacyl-sn-glycerol (1-(11Z)-octadecenoyl,2-(9Z)-octadecenoyl, 18:1(11Z)/18:1(9Z)) + ATP -> 1-(11Z)-octadecenoyl,2-(9Z)-octadecenoyl-sn-glycerol 3-phosphate + H+ + ADP  (cytosol)
   Genes: CRv4_Au5.s7.g13684.t1

83. phospholipid: diacylglycerol acyltransferase (18:1(9Z))
   1-(11Z)-octadecenoyl,2-(9Z)-octadecenoyl-sn-glycerol 3-phosphate + 1,2-Diacyl-sn-glycerol (1-hexadecanoyl,2-(11Z)-octadecenoyl, 16:0/18:1(11Z)) -> 1-octadec-11-enoyl-sn-glycerol 3-phosphate + Triacylglycerol (16:0/18:1(11Z)/18:1(9Z))  (cytosol)
   Genes: CRv4_Au5.s2.g8928.t1

84. phospholipid: diacylglycerol acyltransferase (18:1(9Z))
   1-(11Z)-octadecenoyl,2-(9Z)-octadecenoyl-sn-glycerol 3-phosphate + 1,2-Diacyl-sn-glycerol (1-hexadecanoyl,2-(9Z)-octadecenoyl, 16:0/18:1(9Z)) -> 1-octadec-11-enoyl-sn-glycerol 3-phosphate + Triacylglycerol (16:0/18:1(9Z)/18:1(9Z))  (cytosol)
   Genes: CRv4_Au5.s2.g8928.t1

85. triacylglycerol acylhydrolase (16:0/18:1(9Z)/18:1(9Z))
   H2O + Triacylglycerol (16:0/18:1(9Z)/18:1(9Z)) -> H+ + 1,2-Diacyl-sn-glycerol (1-hexadecanoyl,2-(9Z)-octadecenoyl, 16:0/18:1(9Z)) + octadecenoate (18:1(9Z))  (cytosol)
   Genes: CRv4_Au5.s1.g1020.t1 or CRv4_Au5.s1.g2116.t1 or CRv4_Au5.s14.g5292.t1 or CRv4_Au5.s14.g5372.t1 or CRv4_Au5.s2.g9351.t1 or CRv4_Au5.s3.g11014.t1 or CRv4_Au5.s5.g12039.t1 or CRv4_Au5.s6.g12901.t1 or CRv4_Au5.s7.g13939.t1 or CRv4_Au5.s27.g10015.t1

86. acyl-CoA: diacylglycerol acyltransferase (16:0)
   Palmitoyl-CoA (n-C16:0CoA) + 1,2-Diacyl-sn-glycerol (1-hexadecanoyl,2-(9Z)-octadecenoyl, 16:0/18:1(9Z)) -> Coenzyme A + Triacylglycerol (16:0/18:1(9Z)/16:0)  (cytosol)
   Genes: CRv4_Au5.s1.g1886.t1 or CRv4_Au5.s12.g4218.t1 or CRv4_Au5.s3.g11242.t1

87. triacylglycerol acylhydrolase (16:0/18:1(9Z)/16:0)
   H2O + Triacylglycerol (16:0/18:1(9Z)/16:0) -> Hexadecanoate (n-C16:0) + H+ + 1,2-Diacyl-sn-glycerol (1-hexadecanoyl,2-(9Z)-octadecenoyl, 16:0/18:1(9Z))  (cytosol)
   Genes: CRv4_Au5.s1.g1020.t1 or CRv4_Au5.s1.g2116.t1 or CRv4_Au5.s14.g5292.t1 or CRv4_Au5.s14.g5372.t1 or CRv4_Au5.s2.g9351.t1 or CRv4_Au5.s3.g11014.t1 or CRv4_Au5.s5.g12039.t1 or CRv4_Au5.s6.g12901.t1 or CRv4_Au5.s7.g13939.t1 or CRv4_Au5.s27.g10015.t1

88. acyl-CoA: diacylglycerol acyltransferase (18:0)
   octadecanoyl-coa + 1,2-Diacyl-sn-glycerol (1-hexadecanoyl,2-(9Z)-octadecenoyl, 16:0/18:1(9Z)) -> Triacylglycerol (16:0/18:1(9Z)/18:0) + Coenzyme A  (cytosol)
   Genes: CRv4_Au5.s1.g1886.t1 or CRv4_Au5.s12.g4218.t1 or CRv4_Au5.s3.g11242.t1

89. triacylglycerol acylhydrolase (16:0/18:1(9Z)/18:0)
   H2O + Triacylglycerol (16:0/18:1(9Z)/18:0) -> octadecanoate (n-C18:0) + 1,2-Diacyl-sn-glycerol (1-hexadecanoyl,2-(9Z)-octadecenoyl, 16:0/18:1(9Z)) + H+  (cytosol)
   Genes: CRv4_Au5.s1.g1020.t1 or CRv4_Au5.s1.g2116.t1 or CRv4_Au5.s14.g5292.t1 or CRv4_Au5.s14.g5372.t1 or CRv4_Au5.s2.g9351.t1 or CRv4_Au5.s3.g11014.t1 or CRv4_Au5.s5.g12039.t1 or CRv4_Au5.s6.g12901.t1 or CRv4_Au5.s7.g13939.t1 or CRv4_Au5.s27.g10015.t1

90. acyl-CoA: diacylglycerol acyltransferase (18:1(11Z))
   1,2-Diacyl-sn-glycerol (1-hexadecanoyl,2-(9Z)-octadecenoyl, 16:0/18:1(9Z)) + (11Z)-octadecenoyl-coa -> Coenzyme A + Triacylglycerol (16:0/18:1(9Z)/18:1(11Z))  (cytosol)
   Genes: CRv4_Au5.s1.g1886.t1 or CRv4_Au5.s12.g4218.t1 or CRv4_Au5.s3.g11242.t1

91. triacylglycerol acylhydrolase (16:0/18:1(9Z)/18:1(11Z))
   H2O + Triacylglycerol (16:0/18:1(9Z)/18:1(11Z)) -> H+ + octadecenoate (18:1(11Z)) + 1,2-Diacyl-sn-glycerol (1-hexadecanoyl,2-(9Z)-octadecenoyl, 16:0/18:1(9Z))  (cytosol)
   Genes: CRv4_Au5.s1.g1020.t1 or CRv4_Au5.s1.g2116.t1 or CRv4_Au5.s14.g5292.t1 or CRv4_Au5.s14.g5372.t1 or CRv4_Au5.s2.g9351.t1 or CRv4_Au5.s3.g11014.t1 or CRv4_Au5.s5.g12039.t1 or CRv4_Au5.s6.g12901.t1 or CRv4_Au5.s7.g13939.t1 or CRv4_Au5.s27.g10015.t1

92. acyl-CoA: diacylglycerol acyltransferase (18:1(9Z))
   1,2-Diacyl-sn-glycerol (1-hexadecanoyl,2-(9Z)-octadecenoyl, 16:0/18:1(9Z)) + (9Z)-octadecenoyl-coa -> Triacylglycerol (16:0/18:1(9Z)/18:1(9Z)) + Coenzyme A  (cytosol)
   Genes: CRv4_Au5.s1.g1886.t1 or CRv4_Au5.s12.g4218.t1 or CRv4_Au5.s3.g11242.t1

93. acyl-CoA: diacylglycerol acyltransferase (18:3(5Z,9Z,12Z))
   pinolenyl-coa + 1,2-Diacyl-sn-glycerol (1-hexadecanoyl,2-(9Z)-octadecenoyl, 16:0/18:1(9Z)) -> Triacylglycerol (16:0/18:1(9Z)/18:3(5Z,9Z,12Z)) + Coenzyme A  (cytosol)
   Genes: CRv4_Au5.s1.g1886.t1 or CRv4_Au5.s12.g4218.t1 or CRv4_Au5.s3.g11242.t1

94. triacylglycerol acylhydrolase (16:0/18:1(9Z)/18:3(5Z,9Z,12Z))
   H2O + Triacylglycerol (16:0/18:1(9Z)/18:3(5Z,9Z,12Z)) -> H+ + 1,2-Diacyl-sn-glycerol (1-hexadecanoyl,2-(9Z)-octadecenoyl, 16:0/18:1(9Z)) + pinolenic acid (18:3(5Z,9Z,12Z))  (cytosol)
   Genes: CRv4_Au5.s1.g1020.t1 or CRv4_Au5.s1.g2116.t1 or CRv4_Au5.s14.g5292.t1 or CRv4_Au5.s14.g5372.t1 or CRv4_Au5.s2.g9351.t1 or CRv4_Au5.s3.g11014.t1 or CRv4_Au5.s5.g12039.t1 or CRv4_Au5.s6.g12901.t1 or CRv4_Au5.s7.g13939.t1 or CRv4_Au5.s27.g10015.t1

95. acyl-CoA: diacylglycerol acyltransferase (18:4(5Z,9Z,12Z,15Z))
   coniferonyl-coa + 1,2-Diacyl-sn-glycerol (1-hexadecanoyl,2-(9Z)-octadecenoyl, 16:0/18:1(9Z)) -> Triacylglycerol (16:0/18:1(9Z)/18:4(5Z,9Z,12Z,15Z)) + Coenzyme A  (cytosol)
   Genes: CRv4_Au5.s1.g1886.t1 or CRv4_Au5.s12.g4218.t1 or CRv4_Au5.s3.g11242.t1

96. triacylglycerol acylhydrolase (16:0/18:1(9Z)/18:4(5Z,9Z,12Z,15Z))
   H2O + Triacylglycerol (16:0/18:1(9Z)/18:4(5Z,9Z,12Z,15Z)) -> coniferonic acid (18:4(5Z,9Z,12Z,15Z)) + 1,2-Diacyl-sn-glycerol (1-hexadecanoyl,2-(9Z)-octadecenoyl, 16:0/18:1(9Z))  (cytosol)
   Genes: CRv4_Au5.s1.g1020.t1 or CRv4_Au5.s1.g2116.t1 or CRv4_Au5.s14.g5292.t1 or CRv4_Au5.s14.g5372.t1 or CRv4_Au5.s2.g9351.t1 or CRv4_Au5.s3.g11014.t1 or CRv4_Au5.s5.g12039.t1 or CRv4_Au5.s6.g12901.t1 or CRv4_Au5.s7.g13939.t1 or CRv4_Au5.s27.g10015.t1

97. betaine lipid synthase (3-amino-3-carboxypropyltransferase) (16:0/18:1(9Z))
   1,2-Diacyl-sn-glycerol (1-hexadecanoyl,2-(9Z)-octadecenoyl, 16:0/18:1(9Z)) + S-Adenosyl-L-methionine -> H+ + 5-Methylthioadenosine + diacylglycerolhomoserine (16:0/18:1(9Z))  (cytosol)
   Genes: CRv4_Au5.s7.g13919.t1

98. betaine lipid synthase (trimethylase) (16:0/18:1(9Z))
   diacylglycerolhomoserine (16:0/18:1(9Z)) + 3 S-Adenosyl-L-methionine -> diacylglyceryl-N,N,N-trimethylhomoserine (16:0/18:1(9Z)) + 3 H+ + 3 S-Adenosyl-L-homocysteine  (cytosol)
   Genes: CRv4_Au5.s7.g13919.t1